352_03182016 (cdanielmachado/kefir_paper): Valine, leucine, and isoleucine metabolism
Organism: an organism or community that the file does not name
17 reactions and 11 genes.
The model file names no subsystems; reactions are grouped by the subsystem or pathway that their identifiers have in BiGG, VMH, KEGG or MetaCyc, so a group may be only a fragment of its pathway.

reaction | equation | compartment | EC | gene rule | PMID
ACLS: Acetolactate synthase | H+ + 2 Pyruvate => (S)-2-Acetolactate + CO2 | cytosol | 2.2.1.6 | PROKKA_00400 or PROKKA_00402 or PROKKA_00403 or PROKKA_00434 | -
KARA1: Ketol-acid reductoisomerase (2,3-dihydroxy-3-methylbutanoate) | (R)-2,3-Dihydroxy-3-methylbutanoate + Nicotinamide adenine dinucleotide phosphate <=> (S)-2-Acetolactate + H+ + Nicotinamide adenine dinucleotide phosphate - reduced | cytosol | 1.1.1.383, 1.1.1.86 | PROKKA_00401 | -
ACOADH2: Acyl CoA dehydrogenase  isobutyryl CoA | 2 Isobutyryl-CoA + O2 => 2 2-Methylprop-2-enoyl-CoA + 2 H2O | cytosol | 1.3.99.2 | - | -
DHAD1: Dihydroxy-acid dehydratase (2,3-dihydroxy-3-methylbutanoate) | (R)-2,3-Dihydroxy-3-methylbutanoate => 3-Methyl-2-oxobutanoate + H2O | cytosol | 4.2.1.9 | PROKKA_00404 | -
IPPS: 2-isopropylmalate synthase | 3-Methyl-2-oxobutanoate + Acetyl-CoA + H2O => 3-Carboxy-3-hydroxy-4-methylpentanoate + Coenzyme A + H+ | cytosol | 2.3.3.13 | PROKKA_00409 | -
IPPMIb: 2-isopropylmalate hydratase | 2-Isopropylmaleate + H2O <=> 3-Carboxy-3-hydroxy-4-methylpentanoate | cytosol | 4.2.1.33 | PROKKA_00406 and PROKKA_00407 | -
VALTA: Valine transaminase | 2-Oxoglutarate + L-Valine <=> 3-Methyl-2-oxobutanoate + L-Glutamate | cytosol | 2.6.1.42, 2.6.1.6 | PROKKA_00338 | -
ILETA: Isoleucine transaminase | 2-Oxoglutarate + L-Isoleucine <=> (S)-3-Methyl-2-oxopentanoate + L-Glutamate | cytosol | 2.6.1.42 | PROKKA_00338 | -
LEUTA: Leucine transaminase | 2-Oxoglutarate + L-Leucine <=> 4-Methyl-2-oxopentanoate + L-Glutamate | cytosol | 2.6.1.42, 2.6.1.6, 2.6.1.67 | PROKKA_00338 | -
IPMD: 3-isopropylmalate dehydrogenase | 3-Carboxy-2-hydroxy-4-methylpentanoate + Nicotinamide adenine dinucleotide => 3-Carboxy-4-methyl-2-oxopentanoate + H+ + Nicotinamide adenine dinucleotide - reduced | cytosol | 1.1.1.85 | PROKKA_00408 | -
OMCDC: 2-Oxo-4-methyl-3-carboxypentanoate decarboxylation | 3-Carboxy-4-methyl-2-oxopentanoate + H+ => 4-Methyl-2-oxopentanoate + CO2 | cytosol | 1.1.1.85 | none (spontaneous) | -
IPPMIa: 3-isopropylmalate dehydratase | 3-Carboxy-2-hydroxy-4-methylpentanoate <=> 2-Isopropylmaleate + H2O | cytosol | 4.2.1.33 | PROKKA_00406 and PROKKA_00407 | -
MMSAD1: Methylmalonate semialdehyde dehydrogenase | 2-Methyl-3-oxopropanoate + Coenzyme A + Nicotinamide adenine dinucleotide => CO2 + Nicotinamide adenine dinucleotide - reduced + Propanoyl-CoA | cytosol | 1.2.1.27 | - | -
THRD_L: L-threonine deaminase | L-Threonine => 2-Oxobutanoate + Ammonium | cytosol | 4.3.1.19 | PROKKA_00400 or PROKKA_00402 or PROKKA_00403 | -
ACHBS: 2-aceto-2-hydroxybutanoate synthase | 2-Oxobutanoate + H+ + Pyruvate => (S)-2-Aceto-2-hydroxybutanoate + CO2 | cytosol | 2.2.1.6 | PROKKA_00434 | -
KARA2: Ketol-acid reductoisomerase (2-Acetolactate) | (S)-2-Aceto-2-hydroxybutanoate + H+ + Nicotinamide adenine dinucleotide phosphate - reduced <=> (R)-2,3-Dihydroxy-3-methylpentanoate + Nicotinamide adenine dinucleotide phosphate | cytosol | 1.1.1.86 | PROKKA_00401 | -
DHAD2: Dihydroxy-acid dehydratase (2,3-dihydroxy-3-methylpentanoate) | (R)-2,3-Dihydroxy-3-methylpentanoate => (S)-3-Methyl-2-oxopentanoate + H2O | cytosol | 4.2.1.9 | PROKKA_00404 | -

Genes: PROKKA_00434, PROKKA_00400, PROKKA_00402, PROKKA_00403, PROKKA_00404, PROKKA_00338, PROKKA_00408, PROKKA_00406, PROKKA_00407, PROKKA_00409, PROKKA_00401